Biosynthesis of secondary metabolites - Prionailurus bengalensis (leopard cat) (part 3 of 3)
KEGG pathway pbg01110
Organism: Prionailurus bengalensis (leopard cat) (Eukaryotes > Animals > Mammals > Carnivora)
The steps and any description are KEGG's general ones. This genome's genes are matched to them by orthology.

## Further reactions
- Glutaryl-CoA <=> Crotonoyl-CoA. Glutaryl-CoA + Electron-transferring flavoprotein <=> Crotonoyl-CoA + Reduced electron-transferring flavoprotein + CO2 (R02488, EC 1.3.8.6). Catalysed by glutaryl-CoA dehydrogenase: GCDH (122486937).
- L-2-Aminoadipate 6-semialdehyde <=> N6-(L-1,3-Dicarboxypropyl)-L-lysine. N6-(L-1,3-Dicarboxypropyl)-L-lysine + NAD+ + H2O <=> L-Glutamate + L-2-Aminoadipate 6-semialdehyde + NADH + H+ (R02313, EC 1.5.1.9). Catalysed by alpha-aminoadipic semialdehyde synthase: AASS (122488152).
- N6-(L-1,3-Dicarboxypropyl)-L-lysine <=> L-Lysine. N6-(L-1,3-Dicarboxypropyl)-L-lysine + NADP+ + H2O <=> L-Lysine + 2-Oxoglutarate + NADPH + H+ (R00716, EC 1.5.1.8). Catalysed by alpha-aminoadipic semialdehyde synthase: AASS.
- L-2-Aminoadipate <=> L-2-Aminoadipate 6-semialdehyde. L-2-Aminoadipate 6-semialdehyde + NAD+ + H2O <=> L-2-Aminoadipate + NADH + H+ (R03102, EC 1.2.1.31). Catalysed by aldehyde dehydrogenase family 7 member A1: ALDH7A1.
- L-2-Aminoadipate <=> L-2-Aminoadipate 6-semialdehyde. L-2-Aminoadipate 6-semialdehyde + NADP+ + H2O <=> L-2-Aminoadipate + NADPH + H+ (R03103, EC 1.2.1.31). Catalysed by aldehyde dehydrogenase family 7 member A1: ALDH7A1.
- Cephalosporin C <=> (7R)-7-(5-Carboxy-5-oxopentanoyl)aminocephalosporinate. Cephalosporin C + H2O + Oxygen <=> (7R)-7-(5-Carboxy-5-oxopentanoyl)aminocephalosporinate + Ammonia + Hydrogen peroxide (R07400, EC 1.4.3.3). Catalysed by D-amino-acid oxidase: DAO (122470339).
- S-Adenosyl-L-methionine <=> S-Adenosylmethioninamine. S-Adenosyl-L-methionine + H+ <=> S-Adenosylmethioninamine + CO2 (R00178, EC 4.1.1.50). Catalysed by S-adenosylmethionine decarboxylase: 122482167, AMD1 (122489867).
- L-Arginine <=> Urea + L-Ornithine. L-Arginine + H2O <=> L-Ornithine + Urea (R00551, EC 3.5.3.1). Catalysed by arginase: ARG2 (122469246), ARG1 (122489987).
- L-Arginine <=> L-Citrulline. 2 L-Arginine + 4 Oxygen + 3 NADPH + 3 H+ <=> 2 Nitric oxide + 2 L-Citrulline + 3 NADP+ + 4 H2O (R00557, EC 1.14.13.39). Catalysed by nitric-oxide synthase, brain: NOS1 (122470274); nitric-oxide synthase, inducible: NOS2 (122485185); nitric-oxide synthase, endothelial: NOS3 (122488527).
- L-Arginine <=> Agmatine. L-Arginine <=> Agmatine + CO2 (R00566, EC 4.1.1.19). Catalysed by arginine decarboxylase: AZIN2 (122482121).
- Propanoyl-CoA <=> (S)-Methylmalonyl-CoA. ATP + Propanoyl-CoA + HCO3- <=> ADP + Orthophosphate + (S)-Methylmalonyl-CoA (R01859, EC 6.4.1.3). Catalysed by propionyl-CoA carboxylase alpha subunit: PCCA (122484427); propionyl-CoA carboxylase beta subunit: PCCB (122491956).
- Isocitrate <=> 2-Oxoglutarate. Isocitrate + NAD+ <=> 2-Oxoglutarate + CO2 + NADH + H+ (R00709, EC 1.1.1.41). Catalysed by isocitrate dehydrogenase (NAD+): IDH3A (122468162), IDH3G (122477810), 122483623, IDH3B (122496480).
- Isocitrate <=> Oxalosuccinate. Isocitrate + NADP+ <=> Oxalosuccinate + NADPH + H+ (R01899, EC 1.1.1.42). Catalysed by isocitrate dehydrogenase: IDH2 (122467554), IDH1 (122481710).
- Oxalosuccinate <=> 2-Oxoglutarate. Oxalosuccinate <=> 2-Oxoglutarate + CO2 (R00268, EC 1.1.1.42). Catalysed by isocitrate dehydrogenase: IDH2, IDH1.
- (S)-Malate <=> Fumarate. (S)-Malate <=> Fumarate + H2O (R01082, EC 4.2.1.2). Catalysed by fumarate hydratase, class II: FH (122476578).
- D-Glucose 1-phosphate <=> alpha-D-Glucose 6-phosphate (R00959, EC 5.4.2.2). Catalysed by phosphoglucomutase: PGM1 (122480595); phosphoglucomutase / phosphopentomutase: PGM2 (122478957).
- alpha-D-Glucose 6-phosphate <=> beta-D-Glucose 6-phosphate (R02739, EC 5.3.1.9). Catalysed by glucose-6-phosphate isomerase: GPI (122494122).
- beta-D-Glucose 6-phosphate <=> D-Glucono-1,5-lactone 6-phosphate. beta-D-Glucose 6-phosphate + NADP+ <=> D-Glucono-1,5-lactone 6-phosphate + NADPH + H+ (R02736, EC 1.1.1.363, 1.1.1.49). Catalysed by glucose-6-phosphate 1-dehydrogenase: G6PD (122477441); hexose-6-phosphate dehydrogenase: H6PD (122479905).
- D-Glucono-1,5-lactone 6-phosphate <=> 6-Phospho-D-gluconate. D-Glucono-1,5-lactone 6-phosphate + H2O <=> 6-Phospho-D-gluconate (R02035, EC 3.1.1.31). Catalysed by 6-phosphogluconolactonase: PGLS (122487070); hexose-6-phosphate dehydrogenase: H6PD.
- 6-Phospho-D-gluconate <=> D-Ribulose 5-phosphate. 6-Phospho-D-gluconate + NADP+ <=> D-Ribulose 5-phosphate + CO2 + NADPH + H+ (R01528, EC 1.1.1.44). Catalysed by 6-phosphogluconate dehydrogenase: PGD (122482074).
- 6-Phospho-D-gluconate <=> D-Ribulose 5-phosphate. 6-Phospho-D-gluconate + NAD+ <=> D-Ribulose 5-phosphate + CO2 + NADH + H+ (R10221, EC 1.1.1.343). Catalysed by 6-phosphogluconate dehydrogenase: PGD.
- beta-D-Glucose 6-phosphate <=> D-Glucono-1,5-lactone 6-phosphate. beta-D-Glucose 6-phosphate + NAD+ <=> D-Glucono-1,5-lactone 6-phosphate + NADH + H+ (R10907, EC 1.1.1.363). Catalysed by glucose-6-phosphate 1-dehydrogenase: G6PD.
- alpha-D-Glucose 6-phosphate <=> beta-D-Fructose 6-phosphate (R02740, EC 5.3.1.9). Catalysed by glucose-6-phosphate isomerase: GPI.
- alpha-D-Glucose 6-phosphate <=> D-Fructose 6-phosphate (R13199, EC 5.3.1.9). Catalysed by glucose-6-phosphate isomerase: GPI.
- D-Glucose 1-phosphate <=> D-Glucose 6-phosphate (R08639, EC 5.4.2.2). Catalysed by phosphoglucomutase: PGM1.
- D-Glucose 6-phosphate <=> D-Glucose. ATP + D-Glucose <=> ADP + D-Glucose 6-phosphate (R00299, EC 2.7.1.1, 2.7.1.2). Catalysed by hexokinase: HK3 (122491733), HK1 (122492835), HKDC1 (122492836), HK2 (122497068); glucokinase: GCK (122487627).
- D-Glucono-1,5-lactone <=> D-Gluconic acid. D-Glucono-1,5-lactone + H2O <=> D-Gluconic acid (R01519, EC 3.1.1.17). Catalysed by gluconolactonase: RGN (122476783).
- D-Gluconic acid <=> 6-Phospho-D-gluconate. ATP + D-Gluconic acid <=> ADP + 6-Phospho-D-gluconate (R01737, EC 2.7.1.12). Catalysed by gluconokinase: IDNK (122474517).
- D-Glucose 6-phosphate <=> D-Glucose. D-Glucose 6-phosphate + H2O <=> D-Glucose + Orthophosphate (R00303, EC 3.1.3.9). Catalysed by glucose-6-phosphatase: G6PC2 (122479694), G6PC1 (122485629), G6PC3 (122485669).
- D-Glucose 6-phosphate <=> D-Fructose 6-phosphate (R00771, EC 5.3.1.9). Catalysed by glucose-6-phosphate isomerase: GPI.
- D-Glucose 6-phosphate <=> 1D-myo-Inositol 3-phosphate (R07324, EC 5.5.1.4). Catalysed by myo-inositol-1-phosphate synthase: ISYNA1 (122487105).
- 1D-myo-Inositol 3-phosphate <=> myo-Inositol. 1D-myo-Inositol 3-phosphate + H2O <=> myo-Inositol + Orthophosphate (R01187, EC 3.1.3.25). Catalysed by myo-inositol-1(or 4)-monophosphatase: IMPA2 (122470542), IMPA1 (122495538).
- Starch <=> D-Glucose 1-phosphate. Starch + Orthophosphate <=> Amylose + D-Glucose 1-phosphate (R02111, EC 2.4.1.1). Catalysed by glycogen phosphorylase: PYGL (122469080), PYGM (122483973), PYGB (122497551); glycogen debranching enzyme: AGL (122480826).
- Starch <=> Maltose + Dextrin. Starch <=> Dextrin + Maltose (R02112, EC 3.2.1.1). Catalysed by alpha-amylase: 122480855.
- Maltodextrin <=> Maltose. Maltodextrin + H2O <=> Maltose (R11262, EC 3.2.1.1). Catalysed by alpha-amylase: 122480855.
- alpha,alpha-Trehalose <=> D-Glucose. alpha,alpha-Trehalose + H2O <=> 2 D-Glucose (R00010, EC 3.2.1.28). Catalysed by alpha,alpha-trehalase: TREH (122483768).
- Succinate <=> Succinyl-CoA. GTP + Succinate + CoA <=> GDP + Orthophosphate + Succinyl-CoA (R00432, EC 6.2.1.4). Catalysed by succinyl-CoA synthetase alpha subunit: SUCLG1 (122497088); succinyl-CoA synthetase beta subunit: SUCLA2 (122482320), SUCLG2 (122487411).
- Succinate <=> Succinyl-CoA. ITP + Succinate + CoA <=> IDP + Orthophosphate + Succinyl-CoA (R00727, EC 6.2.1.4). Catalysed by succinyl-CoA synthetase alpha subunit: SUCLG1; succinyl-CoA synthetase beta subunit: SUCLA2, SUCLG2.
- Succinate <=> Fumarate. Quinone + Succinate <=> Hydroquinone + Fumarate (R02164, EC 1.3.5.1). Catalysed by succinate dehydrogenase (ubiquinone) flavoprotein subunit: SDHA (122495941); succinate dehydrogenase (ubiquinone) iron-sulfur subunit: SDHB (122479993); succinate dehydrogenase (ubiquinone) cytochrome b560 subunit: SDHC (122476291); succinate dehydrogenase (ubiquinone) membrane anchor subunit: SDHD (122482956).
- L-Threonine <=> Glycine. L-Threonine <=> Glycine + Acetaldehyde (R00751, EC 4.1.2.48). Catalysed by threonine aldolase: 122486148.
- L-Threonine <=> 2-Oxobutanoate. L-Threonine <=> 2-Oxobutanoate + Ammonia (R00996, EC 4.3.1.19). Catalysed by L-serine/L-threonine ammonia-lyase: SDS, SDSL.
- Fe-coproporphyrin III <=> Coproporphyrin III. Fe-coproporphyrin III + 2 H+ <=> Coproporphyrin III + Fe2+ (R11329, EC 4.99.1.9). Catalysed by protoporphyrin/coproporphyrin ferrochelatase: FECH.
- Aminofructose 6-phosphate <=> Iminoerythrose 4-phosphate. Aminofructose 6-phosphate + D-Ribose 5-phosphate <=> Iminoerythrose 4-phosphate + Sedoheptulose 7-phosphate (R06590, EC 2.2.1.1). Catalysed by transketolase: TKTL2, TKTL1, TKT.
- Cadaverine <=> 5-Aminopentanal. Cadaverine + H2O + Oxygen <=> 5-Aminopentanal + Ammonia + Hydrogen peroxide (R06740, EC 1.4.3.21). Catalysed by primary-amine oxidase: 122485627.
- AMP <=> ADP. ADP + H2O <=> AMP + Orthophosphate (R00122, EC 3.6.1.5). Catalysed by apyrase: ENTPD8, ENTPD3, ENTPD1.
- AMP <=> ADP. ATP + AMP <=> 2 ADP (R00127, EC 2.7.4.3). Catalysed by adenylate kinase: AK7 (122468124), AK1 (122474801), AK8 (122475234), AK4 (122480602), AK5 (122480668), AK2 (122482119); adenylate kinase: AK6 (122486638); adenylate/nucleoside-diphosphate kinase: AK9.
- AMP <=> IMP. AMP + H2O <=> IMP + Ammonia (R00181, EC 3.5.4.6). Catalysed by AMP deaminase: AMPD2 (122480897), AMPD1 (122480978), AMPD3 (122483558).
- IMP <=> 1-(5'-Phosphoribosyl)-5-formamido-4-imidazolecarboxamide. IMP + H2O <=> 1-(5'-Phosphoribosyl)-5-formamido-4-imidazolecarboxamide (R01127, EC 3.5.4.10). Catalysed by phosphoribosylaminoimidazolecarboxamide formyltransferase / IMP cyclohydrolase: ATIC (122481736).
- IMP <=> Xanthosine 5'-phosphate. IMP + NAD+ + H2O <=> Xanthosine 5'-phosphate + NADH + H+ (R01130, EC 1.1.1.205). Catalysed by IMP dehydrogenase: IMPDH1 (122488222), IMPDH2 (122488696).
- Xanthosine 5'-phosphate <=> Xanthine. Xanthosine 5'-phosphate + Diphosphate <=> Xanthine + 5-Phospho-alpha-D-ribose 1-diphosphate (R02142, EC 2.4.2.8). Catalysed by hypoxanthine phosphoribosyltransferase: 122471786, 122475183, HPRT1 (122477827).
- Xanthosine 5'-phosphate <=> Xanthosine. Xanthosine 5'-phosphate + H2O <=> Xanthosine + Orthophosphate (R02719, EC 3.1.3.5). Catalysed by 5'-nucleotidase: NT5DC4 (122467095), NT5C1A (122482136), NT5M (122485055), NT5C (122485886), NT5C2 (122493199), NT5C1B (122497431); 5'-nucleotidase: NT5E (122490376).
- Xanthosine <=> Xanthine. Xanthosine + Orthophosphate <=> Xanthine + alpha-D-Ribose 1-phosphate (R02297, EC 2.4.2.1). Catalysed by purine-nucleoside phosphorylase: PNP (122467676).
- AMP <=> ADP. Nucleoside triphosphate + AMP <=> NDP + ADP (R00333, EC 2.7.4.10). Catalysed by nucleoside-triphosphate--adenylate kinase: AK3 (122475244).
- L-Asparagine <=> L-Aspartate. L-Asparagine + H2O <=> L-Aspartate + Ammonia (R00485, EC 3.5.1.1). Catalysed by L-asparaginase / beta-aspartyl-peptidase: ASRGL1 (122483878).
- Sulfate <=> Adenylyl sulfate. ATP + Sulfate <=> Diphosphate + Adenylyl sulfate (R00529, EC 2.7.7.4). Catalysed by 3'-phosphoadenosine 5'-phosphosulfate synthase: PAPSS1 (122477719), PAPSS2 (122493433).
- L-Asparagine <=> L-Aspartate. ATP + L-Aspartate + L-Glutamine + H2O <=> AMP + Diphosphate + L-Asparagine + L-Glutamate (R00578, EC 6.3.5.4). Catalysed by asparagine synthase (glutamine-hydrolysing): ASNS (122487912).
- N-Acetylornithine <=> L-Ornithine. N-Acetylornithine + H2O <=> Acetate + L-Ornithine (R00669, EC 3.5.1.14). Catalysed by aminoacylase: 122487287.
- (S)-Lactate <=> Pyruvate. (S)-Lactate + NAD+ <=> Pyruvate + NADH + H+ (R00703, EC 1.1.1.27). Catalysed by L-lactate dehydrogenase: 122470756, LDHB (122473790), LDHA (122484421), 122484422, LDHAL6B (122490397).
- Ethanol <=> Acetaldehyde. Ethanol + NADP+ <=> Acetaldehyde + NADPH + H+ (R00746, EC 1.1.1.2). Catalysed by alcohol dehydrogenase (NADP+): AKR1A1 (122480429).
- Ethanol <=> Acetaldehyde. Ethanol + NAD+ <=> Acetaldehyde + NADH + H+ (R00754, EC 1.1.1.1). Catalysed by S-(hydroxymethyl)glutathione dehydrogenase / alcohol dehydrogenase: 122478282; alcohol dehydrogenase 1/7: 122478263.
- 5-Phosphoribosylamine <=> 5-Phospho-alpha-D-ribose 1-diphosphate. 5-Phosphoribosylamine + Diphosphate + L-Glutamate <=> L-Glutamine + 5-Phospho-alpha-D-ribose 1-diphosphate + H2O (R01072, EC 2.4.2.14). Catalysed by amidophosphoribosyltransferase: PPAT (122497387).
- L-Leucine <=> 4-Methyl-2-oxopentanoate. L-Leucine + 2-Oxoglutarate <=> 4-Methyl-2-oxopentanoate + L-Glutamate (R01090, EC 2.6.1.42). Catalysed by branched-chain amino acid aminotransferase: BCAT1, BCAT2.
- Butanoyl-CoA <=> Crotonoyl-CoA. Butanoyl-CoA + FAD <=> FADH2 + Crotonoyl-CoA (R01175, EC 1.3.3.6, 1.3.8.1, 1.3.8.7). Catalysed by acyl-CoA oxidase: ACOX3, ACOX1; butyryl-CoA dehydrogenase: ACADS (122470319); acyl-CoA dehydrogenase: ACADM (122480651); short-chain 2-methylacyl-CoA dehydrogenase: ACADSB (122493340).
- alpha-D-Glucose <=> beta-D-Glucose (R01602, EC 5.1.3.3). Catalysed by aldose 1-epimerase: GALM (122497244).
- beta-D-Glucose <=> beta-D-Glucose 6-phosphate. ATP + beta-D-Glucose <=> ADP + beta-D-Glucose 6-phosphate (R01600, EC 2.7.1.1, 2.7.1.2). Catalysed by hexokinase: HK3, HK1, HKDC1, HK2; glucokinase: GCK.
- beta-D-Glucose <=> beta-D-Glucose 6-phosphate. beta-D-Glucose + ADP <=> beta-D-Glucose 6-phosphate + AMP (R09086, EC 2.7.1.147). Catalysed by ADP-dependent glucokinase: ADPGK (122468460).
- alpha-D-Glucose <=> alpha-D-Glucose 6-phosphate. ATP + alpha-D-Glucose <=> ADP + alpha-D-Glucose 6-phosphate (R01786, EC 2.7.1.1, 2.7.1.2). Catalysed by hexokinase: HK3, HK1, HKDC1, HK2; glucokinase: GCK.
- (S)-3-Hydroxybutanoyl-CoA <=> Acetoacetyl-CoA. (S)-3-Hydroxybutanoyl-CoA + NAD+ <=> Acetoacetyl-CoA + NADH + H+ (R01975, EC 1.1.1.35). Catalysed by 3-hydroxyacyl-CoA dehydrogenase: HADH (122477675); enoyl-CoA hydratase / 3-hydroxyacyl-CoA dehydrogenase / 3,2-trans-enoyl-CoA isomerase: EHHADH (122491648).
- 2-Hexaprenyl-3-methyl-5-hydroxy-6-methoxy-1,4-benzoquinone <=> Ubiquinone-6. 2-Hexaprenyl-3-methyl-5-hydroxy-6-methoxy-1,4-benzoquinone + S-Adenosyl-L-methionine <=> Ubiquinone-6 + S-Adenosyl-L-homocysteine (R02175, EC 2.1.1.64). Catalysed by polyprenyldihydroxybenzoate methyltransferase / 3-demethylubiquinol 3-O-methyltransferase: COQ3.
- Bilirubin <=> Bilirubin beta-diglucuronide. 2 UDP-glucuronate + Bilirubin <=> 2 UDP + Bilirubin beta-diglucuronide (R02389, EC 2.4.1.17). Catalysed by glucuronosyltransferase: 122478835, 122478837, 122481934.
- Bilirubin beta-diglucuronide <=> D-Urobilinogen. Bilirubin beta-diglucuronide + 2 H2O + 3 Reduced acceptor <=> D-Urobilinogen + 2 D-Glucuronate + 3 Acceptor (R04979, EC 3.2.1.31). Catalysed by beta-glucuronidase: GUSB (122471385).
- Bilirubin <=> Biliverdin. Bilirubin + NAD+ <=> Biliverdin + NADH + H+ (R02391, EC 1.3.1.24). Catalysed by biliverdin reductase: BLVRA (122487694); biliverdin reductase / flavin reductase: BLVRB (122494035).
- Bilirubin <=> Biliverdin. Bilirubin + NADP+ <=> Biliverdin + NADPH + H+ (R02393, EC 1.3.1.24). Catalysed by biliverdin reductase: BLVRA; biliverdin reductase / flavin reductase: BLVRB.
- Prunasin <=> Mandelonitrile. Prunasin + H2O <=> Mandelonitrile + D-Glucose (R02558, EC 3.2.1.21). Catalysed by beta-glucosidase: 122478999.
- Long-chain acyl-CoA <=> Long-chain fatty acid. Long-chain acyl-CoA + H2O <=> Long-chain fatty acid + CoA (R09450, EC 3.1.2.2). Catalysed by acyl-coenzyme A thioesterase 1/2/4: 122469297, ACOT4 (122469299), 122469302; acyl-coenzyme A thioesterase THEM4: THEM4 (122481187); acyl-coenzyme A thioesterase 7: ACOT7 (122479862); acyl-coenzyme A thioesterase THEM5: THEM5 (122481186).
- Long-chain acyl-CoA <=> Long-chain alcohol. Long-chain acyl-CoA + 2 NADPH + 2 H+ <=> Long-chain alcohol + 2 NADP+ + CoA (R10104, EC 1.2.1.84). Catalysed by alcohol-forming fatty acyl-CoA reductase: FAR2 (122472546), FAR1 (122483581).
- Prunasin <=> Amygdalin. Prunasin + D-Glucose <=> Amygdalin + H2O (R02985, EC 3.2.1.21). Catalysed by beta-glucosidase: 122478999.
- (S)-3-Hydroxybutanoyl-CoA <=> Crotonoyl-CoA. (S)-3-Hydroxybutanoyl-CoA <=> Crotonoyl-CoA + H2O (R03026, EC 4.2.1.17). Catalysed by enoyl-CoA hydratase: ECHS1 (122493421); enoyl-CoA hydratase / 3-hydroxyacyl-CoA dehydrogenase / 3,2-trans-enoyl-CoA isomerase: EHHADH; enoyl-CoA hydratase / long-chain 3-hydroxyacyl-CoA dehydrogenase: HADHA (122497372).
- (S)-2-Methylbutanoyl-CoA <=> 2-Methylbut-2-enoyl-CoA. (S)-2-Methylbutanoyl-CoA + Acceptor <=> 2-Methylbut-2-enoyl-CoA + Reduced acceptor (R03172, EC 1.3.8.1, 1.3.8.5, 1.3.8.7). Catalysed by butyryl-CoA dehydrogenase: ACADS; acyl-CoA dehydrogenase: ACADM; short-chain 2-methylacyl-CoA dehydrogenase: ACADSB.
- Links (S)-2-Methylbutanoyl-CoA and CoA. (S)-2-Methylbutanoyl-CoA + Enzyme N6-(dihydrolipoyl)lysine <=> CoA + [Dihydrolipoyllysine-residue (2-methylpropanoyl)transferase] S-(2-methylbutanoyl)dihydrolipoyllysine (R03174, EC 2.3.1.168). Catalysed by 2-oxoisovalerate dehydrogenase E2 component (dihydrolipoyl transacylase): DBT (122480833).
- Lathosterol <=> 5alpha-Cholest-8-en-3beta-ol (R03353, EC 5.3.3.5). Catalysed by cholestenol Delta-isomerase: EBP.
- Calcidiol <=> Vitamin D3. Calcidiol + [Oxidized NADPH---hemoprotein reductase] + H2O <=> Vitamin D3 + [Reduced NADPH---hemoprotein reductase] + Oxygen (R03611, EC 1.14.14.24). Catalysed by vitamin D 25-hydroxylase: 122483590.
- 5-Phosphoribosylamine <=> 5'-Phosphoribosylglycinamide. ATP + 5-Phosphoribosylamine + Glycine <=> ADP + Orthophosphate + 5'-Phosphoribosylglycinamide (R04144, EC 6.3.4.13). Catalysed by phosphoribosylamine--glycine ligase / phosphoribosylglycinamide formyltransferase / phosphoribosylformylglycinamidine cyclo-ligase: GART (122491215).
- 5'-Phosphoribosylglycinamide <=> 5'-Phosphoribosyl-N-formylglycinamide. 10-Formyltetrahydrofolate + 5'-Phosphoribosylglycinamide <=> Tetrahydrofolate + 5'-Phosphoribosyl-N-formylglycinamide (R04325, EC 2.1.2.2). Catalysed by phosphoribosylamine--glycine ligase / phosphoribosylglycinamide formyltransferase / phosphoribosylformylglycinamidine cyclo-ligase: GART.
- 5'-Phosphoribosyl-N-formylglycinamide <=> 2-(Formamido)-N1-(5'-phosphoribosyl)acetamidine. ATP + 5'-Phosphoribosyl-N-formylglycinamide + L-Glutamine + H2O <=> ADP + Orthophosphate + 2-(Formamido)-N1-(5'-phosphoribosyl)acetamidine + L-Glutamate (R04463, EC 6.3.5.3). Catalysed by phosphoribosylformylglycinamidine synthase: PFAS (122484930).
- 2-(Formamido)-N1-(5'-phosphoribosyl)acetamidine <=> Aminoimidazole ribotide. ATP + 2-(Formamido)-N1-(5'-phosphoribosyl)acetamidine <=> ADP + Orthophosphate + Aminoimidazole ribotide (R04208, EC 6.3.3.1). Catalysed by phosphoribosylamine--glycine ligase / phosphoribosylglycinamide formyltransferase / phosphoribosylformylglycinamidine cyclo-ligase: GART.
- 1-(5-Phospho-D-ribosyl)-5-amino-4-imidazolecarboxylate <=> Aminoimidazole ribotide. 1-(5-Phospho-D-ribosyl)-5-amino-4-imidazolecarboxylate <=> Aminoimidazole ribotide + CO2 (R04209, EC 4.1.1.21). Catalysed by phosphoribosylaminoimidazole carboxylase / phosphoribosylaminoimidazole-succinocarboxamide synthase: PAICS (122497369).
- 1-(5-Phospho-D-ribosyl)-5-amino-4-imidazolecarboxylate <=> 1-(5'-Phosphoribosyl)-5-amino-4-(N-succinocarboxamide)-imidazole. ATP + 1-(5-Phospho-D-ribosyl)-5-amino-4-imidazolecarboxylate + L-Aspartate <=> ADP + Orthophosphate + 1-(5'-Phosphoribosyl)-5-amino-4-(N-succinocarboxamide)-imidazole (R04591, EC 6.3.2.6). Catalysed by phosphoribosylaminoimidazole carboxylase / phosphoribosylaminoimidazole-succinocarboxamide synthase: PAICS.
- 1-(5'-Phosphoribosyl)-5-amino-4-(N-succinocarboxamide)-imidazole <=> 1-(5'-Phosphoribosyl)-5-amino-4-imidazolecarboxamide. 1-(5'-Phosphoribosyl)-5-amino-4-(N-succinocarboxamide)-imidazole <=> Fumarate + 1-(5'-Phosphoribosyl)-5-amino-4-imidazolecarboxamide (R04559, EC 4.3.2.2). Catalysed by adenylosuccinate lyase: ADSL (122472794).
- 1-(5'-Phosphoribosyl)-5-amino-4-imidazolecarboxamide <=> 1-(5'-Phosphoribosyl)-5-formamido-4-imidazolecarboxamide. 10-Formyltetrahydrofolate + 1-(5'-Phosphoribosyl)-5-amino-4-imidazolecarboxamide <=> Tetrahydrofolate + 1-(5'-Phosphoribosyl)-5-formamido-4-imidazolecarboxamide (R04560, EC 2.1.2.3). Catalysed by phosphoribosylaminoimidazolecarboxamide formyltransferase / IMP cyclohydrolase: ATIC.
- (2S,3S)-3-Hydroxy-2-methylbutanoyl-CoA <=> 2-Methylacetoacetyl-CoA. (2S,3S)-3-Hydroxy-2-methylbutanoyl-CoA + NAD+ <=> 2-Methylacetoacetyl-CoA + NADH + H+ (R04203, EC 1.1.1.178, 1.1.1.35). Catalysed by 3-hydroxyacyl-CoA dehydrogenase: HADH; enoyl-CoA hydratase / 3-hydroxyacyl-CoA dehydrogenase / 3,2-trans-enoyl-CoA isomerase: EHHADH; 3-hydroxyacyl-CoA dehydrogenase / 3-hydroxy-2-methylbutyryl-CoA dehydrogenase: HSD17B10 (122477514).
- (2S,3S)-3-Hydroxy-2-methylbutanoyl-CoA <=> 2-Methylbut-2-enoyl-CoA. (2S,3S)-3-Hydroxy-2-methylbutanoyl-CoA <=> 2-Methylbut-2-enoyl-CoA + H2O (R04204, EC 4.2.1.17). Catalysed by enoyl-CoA hydratase: ECHS1; enoyl-CoA hydratase / 3-hydroxyacyl-CoA dehydrogenase / 3,2-trans-enoyl-CoA isomerase: EHHADH; enoyl-CoA hydratase / long-chain 3-hydroxyacyl-CoA dehydrogenase: HADHA.
- Lathosterol <=> 7-Dehydrocholesterol. Lathosterol + 2 Ferrocytochrome b5 + Oxygen + 2 H+ <=> 7-Dehydrocholesterol + 2 Ferricytochrome b5 + 2 H2O (R07215, EC 1.14.19.20). Catalysed by Delta7-sterol 5-desaturase: SC5D.
- 1,7-Dimethylxanthine <=> Caffeine. Caffeine + NADPH + Oxygen + H+ <=> 1,7-Dimethylxanthine + NADP+ + Formaldehyde + H2O (R07939, EC 1.14.14.1). Catalysed by cytochrome P450 family 1 subfamily A2: 122468422.
- 1,7-Dimethylxanthine <=> 5-Acetylamino-6-formylamino-3-methyluracil (R07940, EC 2.3.1.5). Catalysed by arylamine N-acetyltransferase: 122472729.
- 1,7-Dimethylxanthine <=> 1,7-Dimethyluric acid. 1,7-Dimethylxanthine + Oxygen + H2O <=> 1,7-Dimethyluric acid + Hydrogen peroxide (R07977, EC 1.17.3.2). Catalysed by xanthine dehydrogenase/oxidase: XDH (122497284).
- alpha-D-Glucose <=> alpha-D-Glucose 6-phosphate. alpha-D-Glucose + ADP <=> alpha-D-Glucose 6-phosphate + AMP (R09085, EC 2.7.1.147). Catalysed by ADP-dependent glucokinase: ADPGK.
- Very-long-chain (3R)-3-hydroxyacyl-CoA <=> Very-long-chain 3-oxoacyl-CoA. Very-long-chain (3R)-3-hydroxyacyl-CoA + NADP+ <=> Very-long-chain 3-oxoacyl-CoA + NADPH + H+ (R10826, EC 1.1.1.330). Catalysed by 17beta-estradiol 17-dehydrogenase / very-long-chain 3-oxoacyl-CoA reductase: HSD17B12 (122483721).
- Very-long-chain (3R)-3-hydroxyacyl-CoA <=> Very-long-chain trans-2,3-dehydroacyl-CoA. Very-long-chain (3R)-3-hydroxyacyl-CoA <=> Very-long-chain trans-2,3-dehydroacyl-CoA + H2O (R10827, EC 4.2.1.134). Catalysed by very-long-chain (3R)-3-hydroxyacyl-CoA dehydratase: HACD3 (122468499), HACD1 (122473990), HACD4 (122474496), HACD2 (122491525).
- Very-long-chain trans-2,3-dehydroacyl-CoA <=> Very-long-chain acyl-CoA. Very-long-chain acyl-CoA + NADP+ <=> Very-long-chain trans-2,3-dehydroacyl-CoA + NADPH + H+ (R10828, EC 1.3.1.93). Catalysed by very-long-chain enoyl-CoA reductase: TECR (122486995).
- UDP-glucose <=> D-Glucose 1-phosphate. UDP-glucose + H2O <=> UMP + D-Glucose 1-phosphate (R00287, EC 3.6.1.9). Catalysed by ectonucleotide pyrophosphatase/phosphodiesterase family member 1/3: ENPP3 (122489988), ENPP1 (122489989).
- UDP-glucose <=> D-Glucose 1-phosphate. UTP + D-Glucose 1-phosphate <=> Diphosphate + UDP-glucose (R00289, EC 2.7.7.9). Catalysed by UTP--glucose-1-phosphate uridylyltransferase: UGP2 (122496906).
- UDP-glucose <=> Amylose. UDP-glucose + Amylose <=> UDP + Amylose (R00292, EC 2.4.1.11). Catalysed by glycogen synthase: GYS2 (122473922), GYS1 (122494844); glycogenin: GYG2 (122477930), GYG1 (122491875).
- D-Fructose <=> D-Fructose 6-phosphate. ATP + D-Fructose <=> ADP + D-Fructose 6-phosphate (R00760, EC 2.7.1.1). Catalysed by hexokinase: HK3, HK1, HKDC1, HK2.
- Sucrose <=> D-Fructose. Sucrose + H2O <=> D-Fructose + D-Glucose (R00801, EC 3.2.1.10, 3.2.1.20, 3.2.1.48). Catalysed by sucrase-isomaltase: SI (122491769); maltase-glucoamylase: 122488345, MGAM (122488420); lysosomal alpha-glucosidase: GAA (122486176); neutral alpha-glucosidase C: GANC (122467657).
- (S)-3-Methyl-2-oxopentanoic acid + Enzyme N6-(lipoyl)lysine <=> [Dihydrolipoyllysine-residue (2-methylpropanoyl)transferase] S-(2-methylbutanoyl)dihydrolipoyllysine + CO2 (R04225, EC 1.2.4.4). Catalysed by 2-oxoisovalerate dehydrogenase E1 component subunit alpha: BCKDHA (122493999); 2-oxoisovalerate dehydrogenase E1 component subunit beta: BCKDHB (122489725).
- Episterol + 2 Ferrocytochrome b5 + Oxygen + 2 H+ <=> 5,7,24(28)-Ergostatrienol + 2 Ferricytochrome b5 + 2 H2O (R07505). Catalysed by Delta7-sterol 5-desaturase: SC5D.
- Enzyme N6-(dihydrolipoyl)lysine + NAD+ <=> Enzyme N6-(lipoyl)lysine + NADH + H+ (R07618, EC 1.8.1.4). Catalysed by dihydrolipoyl dehydrogenase: DLD.

## Other genes on the map
- PDHX (122483697): dihydrolipoamide dehydrogenase-binding protein of pyruvate dehydrogenase complex [K13997]
- BPNT2 (122495431): Golgi-resident adenosine 3',5'-bisphosphate 3'-phosphatase isoform X1 [K15759; EC 3.1.3.7]

## Modules complete in this genome
- C10-C20 isoprenoid biosynthesis, non-plant eukaryotes (M00367)
- C5 isoprenoid biosynthesis, mevalonate pathway (M00095)
- Heme biosynthesis, animals and fungi, glycine => heme (M00868)
